2-Acyl-sn-glycero-3-phosphoethanolamine (N-C18:0) metabolism (SMP0682504)

Organism: Capnocytophaga sputigena
Category: Metabolite Pathway / Metabolic
Propagated by homology from SMP0653520

Summary:
The metabolism of 1-Acyl-sn-glycero-3-phosphoethanolamine compounds represents a tightly coordinated sequence of biosynthetic and degradative processes that connect lipid metabolism with central carbon pathways such as glycolysis. The pathway typically begins with the formation of glycerol 3-phosphate, generated through the NADPH-dependent reduction of dihydroxyacetone phosphate (DHAP) by glycerol-3-phosphate dehydrogenase, linking the lipid pathway to glycolytic intermediates. This glycerol 3-phosphate then serves as a foundational scaffold for phospholipid biosynthesis. In the first acylation step, glycerol-3-phosphate acyltransferase transfers an acyl group from a corresponding acyl-CoA (such as lauroyl-, myristoyl-, or palmitoyl-CoA) to the sn-1 position, producing a lysophosphatidic acid (LysoPA) species. A second acyl chain, typically unsaturated, is added at the sn-2 position by 1-acylglycerol-3-phosphate O-acyltransferase, forming a fully acylated phosphatidic acid (PA). This PA is then activated by CDP-diglyceride synthetase using cytidine triphosphate (CTP) to yield CDP-diacylglycerol (CDP-DG), a key intermediate in the biosynthesis of phospholipids. Through the action of phosphatidylserine synthase, L-serine is incorporated to form phosphatidylserine (PS), which is subsequently decarboxylated by phosphatidylserine decarboxylase to produce phosphatidylethanolamine (PE). This PE can then undergo N-acylation of its ethanolamine headgroup, catalyzed by phospholipase A1, which transfers an additional acyl group (often saturated) from an acyl-CoA to form 1-Acyl-sn-glycero-3-phosphoethanolamine (N-acyl-PE). At this point, the N-acyl-PE molecule may function as a membrane-associated signaling or structural lipid. However, it can also be routed back into central metabolism. Glycerophosphoryl diester phosphodiesterase hydrolyzes the compound to yield 1-acyl-sn-glycerol 3-phosphate, ethanolamine, and a proton. The liberated ethanolamine is further catabolized by ethanolamine ammonia-lyase, which converts it into acetaldehyde and ammonia. Acetaldehyde is then oxidized by acetaldehyde dehydrogenase in the presence of NAD⁺ and Coenzyme A to form acetyl-CoA, a core metabolic intermediate that feeds directly into the TCA cycle or glycolysis via the acetyl-CoA.